Degradation of aromatic compounds - Vibrio sp. EJY3
KEGG pathway vej01220
Organism: Vibrio sp. EJY3 (Prokaryotes > Bacteria > other Gammaproteobacteria > Vibrio)
Derived from the reference map by orthology, which does not show that the pathway is active here.
Class: Pathway map

Trans-cinnamate degradation, trans-cinnamate => acetyl-CoA (module M00545, complete in this genome)
Step 1: trans-Cinnamate => cis-3-(3-Carboxyethenyl)-3,5-cyclohexadiene-1,2-diol. trans-Cinnamate + Oxygen + NADH + H+ <=> cis-3-(3-Carboxyethenyl)-3,5-cyclohexadiene-1,2-diol + NAD+ (R06783, EC 1.14.12.19). Catalysed by 3-phenylpropionate/trans-cinnamate dioxygenase ferredoxin reductase component: VEJY3_06590; 3-phenylpropionate/trans-cinnamate dioxygenase subunit alpha: VEJY3_06610; 3-phenylpropionate/trans-cinnamate dioxygenase subunit beta: VEJY3_06605; 3-phenylpropionate/trans-cinnamate dioxygenase ferredoxin component: VEJY3_06600.
Step 2: cis-3-(3-Carboxyethenyl)-3,5-cyclohexadiene-1,2-diol => trans-2,3-Dihydroxycinnamate. cis-3-(3-Carboxyethenyl)-3,5-cyclohexadiene-1,2-diol + NAD+ <=> trans-2,3-Dihydroxycinnamate + NADH + H+ (R06785, EC 1.3.1.87). Catalysed by 2,3-dihydroxy-2,3-dihydrophenylpropionate dehydrogenase: VEJY3_06595.
Step 3: From the substrate of step 1: trans-Cinnamate => trans-3-Hydroxycinnamate. Reaction R06781. No gene is listed for this step.
Step 4: trans-3-Hydroxycinnamate => trans-2,3-Dihydroxycinnamate. trans-3-Hydroxycinnamate + Oxygen + NADH + H+ <=> trans-2,3-Dihydroxycinnamate + H2O + NAD+ (R06787, EC 1.14.13.127). Catalysed by 3-(3-hydroxy-phenyl)propionate hydroxylase: mhpA (VEJY3_06780).
Step 5: trans-2,3-Dihydroxycinnamate => 2-Hydroxy-6-ketononatrienedioate. trans-2,3-Dihydroxycinnamate + Oxygen <=> 2-Hydroxy-6-ketononatrienedioate (R06788, EC 1.13.11.16). Catalysed by 2,3-dihydroxyphenylpropionate 1,2-dioxygenase: mhpB (VEJY3_06785).
Step 6: 2-Hydroxy-6-ketononatrienedioate => 2-Hydroxy-2,4-pentadienoate. 2-Hydroxy-6-ketononatrienedioate + H2O <=> 2-Hydroxy-2,4-pentadienoate + Fumarate (R06789, EC 3.7.1.14). Catalysed by 2-hydroxy-6-oxonona-2,4-dienedioate hydrolase: VEJY3_06790.
Step 7: 2-Hydroxy-2,4-pentadienoate => 4-Hydroxy-2-oxopentanoate. 2-Hydroxy-2,4-pentadienoate + H2O <=> 4-Hydroxy-2-oxopentanoate (R02601, EC 4.2.1.80). Catalysed by 2-keto-4-pentenoate hydratase: mhpD (VEJY3_06795).
Step 8: 4-Hydroxy-2-oxopentanoate => Acetaldehyde. Acetaldehyde + Pyruvate <=> 4-Hydroxy-2-oxopentanoate (R00750, EC 4.1.3.39). Catalysed by 4-hydroxy 2-oxovalerate aldolase: VEJY3_06805.
Step 9: Acetaldehyde => Acetyl-CoA. Acetaldehyde + CoA + NAD+ <=> Acetyl-CoA + NADH + H+ (R00228, EC 1.2.1.10). Catalysed by acetaldehyde dehydrogenase / alcohol dehydrogenase: VEJY3_08620, VEJY3_11000; acetaldehyde dehydrogenase: VEJY3_06800.

Benzoate degradation, benzoate => catechol / methylbenzoate => methylcatechol (module M00551, complete in this genome)
Step 1: Benzoate => (1R,6S)-1,6-Dihydroxycyclohexa-2,4-diene-1-carboxylate. Benzoate + NADH + H+ + Oxygen <=> (1R,6S)-1,6-Dihydroxycyclohexa-2,4-diene-1-carboxylate + NAD+ (R05621, EC 1.14.12.10). Catalysed by benzoate/toluate 1,2-dioxygenase subunit alpha: VEJY3_17911; benzoate/toluate 1,2-dioxygenase subunit beta: VEJY3_17916; benzoate/toluate 1,2-dioxygenase reductase component: VEJY3_17921.
Step 2: (1R,6S)-1,6-Dihydroxycyclohexa-2,4-diene-1-carboxylate => Catechol. (1R,6S)-1,6-Dihydroxycyclohexa-2,4-diene-1-carboxylate + NAD+ <=> Catechol + NADH + CO2 + H+ (R00813, EC 1.3.1.25). Catalysed by dihydroxycyclohexadiene carboxylate dehydrogenase: benD (VEJY3_17926).
Step 3: New starting compound: Toluate => cis-1,2-Dihydroxy-4-methylcyclohexa-3,5-diene-1-carboxylate. Toluate + Oxygen + NADH + H+ <=> cis-1,2-Dihydroxy-4-methylcyclohexa-3,5-diene-1-carboxylate + NAD+ (R05290, EC 1.14.12.-). Catalysed by benzoate/toluate 1,2-dioxygenase subunit alpha: VEJY3_17911; benzoate/toluate 1,2-dioxygenase subunit beta: VEJY3_17916; benzoate/toluate 1,2-dioxygenase reductase component: VEJY3_17921.
Step 4: cis-1,2-Dihydroxy-4-methylcyclohexa-3,5-diene-1-carboxylate => 4-Methylcatechol. cis-1,2-Dihydroxy-4-methylcyclohexa-3,5-diene-1-carboxylate + NAD+ <=> 4-Methylcatechol + CO2 + NADH + H+ (R05292, EC 1.3.1.67). Catalysed by dihydroxycyclohexadiene carboxylate dehydrogenase: benD.
Step 5: New starting compound: o-Toluate => 1,2-Dihydroxy-6-methylcyclohexa-3,5-dienecarboxylate. o-Toluate + Oxygen + NADH + H+ <=> 1,2-Dihydroxy-6-methylcyclohexa-3,5-dienecarboxylate + NAD+ (R05428, EC 1.14.12.-). Catalysed by benzoate/toluate 1,2-dioxygenase subunit alpha: VEJY3_17911; benzoate/toluate 1,2-dioxygenase subunit beta: VEJY3_17916; benzoate/toluate 1,2-dioxygenase reductase component: VEJY3_17921.
Step 6: 1,2-Dihydroxy-6-methylcyclohexa-3,5-dienecarboxylate => 2,3-Dihydroxytoluene. 1,2-Dihydroxy-6-methylcyclohexa-3,5-dienecarboxylate + NAD+ <=> 2,3-Dihydroxytoluene + NADH + CO2 + H+ (R05314, EC 1.3.1.68). Catalysed by dihydroxycyclohexadiene carboxylate dehydrogenase: benD.
Step 7: New starting compound: m-Methylbenzoate => 1,6-Dihydroxy-5-methylcyclohexa-2,4-dienecarboxylate. m-Methylbenzoate + NADH + Oxygen + H+ <=> 1,6-Dihydroxy-5-methylcyclohexa-2,4-dienecarboxylate + NAD+ (R05665, EC 1.14.12.-). Catalysed by benzoate/toluate 1,2-dioxygenase subunit alpha: VEJY3_17911; benzoate/toluate 1,2-dioxygenase subunit beta: VEJY3_17916; benzoate/toluate 1,2-dioxygenase reductase component: VEJY3_17921.
Step 8: 1,6-Dihydroxy-5-methylcyclohexa-2,4-dienecarboxylate => 2,3-Dihydroxytoluene. 1,6-Dihydroxy-5-methylcyclohexa-2,4-dienecarboxylate + NAD+ <=> 2,3-Dihydroxytoluene + CO2 + NADH + H+ (R05309, EC 1.3.1.-). Catalysed by dihydroxycyclohexadiene carboxylate dehydrogenase: benD.

Catechol ortho-cleavage, catechol => 3-oxoadipate (module M00568, complete in this genome)
Step 1: Catechol => cis,cis-Muconate. Catechol + Oxygen <=> cis,cis-Muconate (R00817, EC 1.13.11.1). Catalysed by catechol 1,2-dioxygenase: VEJY3_17906.
Step 2: cis,cis-Muconate <=> (S)-5-Oxo-2,5-dihydrofuran-2-acetate (R06989, EC 5.5.1.1). Catalysed by muconate cycloisomerase: VEJY3_17896.
Step 3: (S)-5-Oxo-2,5-dihydrofuran-2-acetate <=> 2-Oxo-2,3-dihydrofuran-5-acetate (R06990, EC 5.3.3.4). Catalysed by muconolactone D-isomerase: VEJY3_17901.
Step 4: 2-Oxo-2,3-dihydrofuran-5-acetate => 3-Oxoadipate. 2-Oxo-2,3-dihydrofuran-5-acetate + H2O <=> 3-Oxoadipate (R02991, EC 3.1.1.24). Catalysed by 3-oxoadipate enol-lactonase: VEJY3_17871.

Further reactions
  2-Hydroxy-5-carboxymethylmuconate semialdehyde => 5-Carboxymethyl-2-hydroxymuconate. 2-Hydroxy-5-carboxymethylmuconate semialdehyde + NAD+ + H2O <=> 5-Carboxymethyl-2-hydroxymuconate + NADH + H+ (R04418, EC 1.1.1.312). Catalysed by 2-hydroxy-4-carboxymuconate semialdehyde hemiacetal dehydrogenase: VEJY3_18041.
  5-Carboxymethyl-2-hydroxymuconate <=> 5-Carboxy-2-oxohept-3-enedioate (R04379, EC 5.3.3.10). Catalysed by 5-carboxymethyl-2-hydroxymuconate isomerase: VEJY3_01200, VEJY3_08805.
  Succinate + 2-Hydroxy-2,4-pentadienoate => 2-Hydroxy-6-oxonona-2,4-diene-1,9-dioate. 2-Hydroxy-2,4-pentadienoate + Succinate <=> 2-Hydroxy-6-oxonona-2,4-diene-1,9-dioate + H2O (R02603, EC 3.7.1.14). Catalysed by 2-hydroxy-6-oxonona-2,4-dienedioate hydrolase: VEJY3_06790.
  4-Methylcatechol => 3-Methyl-cis,cis-hexadienedioate. 4-Methylcatechol + Oxygen <=> 3-Methyl-cis,cis-hexadienedioate (R05299, EC 1.13.11.1). Catalysed by catechol 1,2-dioxygenase: VEJY3_17906.
  3-Methyl-cis,cis-hexadienedioate <=> 3-Methylmuconolactone (R09229, EC 5.5.1.1). Catalysed by muconate cycloisomerase: VEJY3_17896.
  Toluate => cis-1,2-Dihydroxy-4-methylcyclohexa-3,5-diene-1-carboxylate. Toluate + Oxygen + NADPH + H+ <=> cis-1,2-Dihydroxy-4-methylcyclohexa-3,5-diene-1-carboxylate + NADP+ (R05291, EC 1.14.12.-). Catalysed by benzoate/toluate 1,2-dioxygenase subunit alpha: VEJY3_17911; benzoate/toluate 1,2-dioxygenase subunit beta: VEJY3_17916; benzoate/toluate 1,2-dioxygenase reductase component: VEJY3_17921.
  cis-1,2-Dihydroxy-4-methylcyclohexa-3,5-diene-1-carboxylate => 4-Methylcatechol. cis-1,2-Dihydroxy-4-methylcyclohexa-3,5-diene-1-carboxylate + NADP+ <=> 4-Methylcatechol + CO2 + NADPH + H+ (R05293, EC 1.3.1.67). Catalysed by dihydroxycyclohexadiene carboxylate dehydrogenase: benD.
  3,4-Dihydroxybenzoate => 3-Carboxy-cis,cis-muconate. 3,4-Dihydroxybenzoate + Oxygen <=> 3-Carboxy-cis,cis-muconate (R01631, EC 1.13.11.3). Catalysed by protocatechuate 3,4-dioxygenase, beta subunit: VEJY3_20421.
  2-Carboxy-2,5-dihydro-5-oxofuran-2-acetate => 2-Oxo-2,3-dihydrofuran-5-acetate. 2-Carboxy-2,5-dihydro-5-oxofuran-2-acetate <=> 2-Oxo-2,3-dihydrofuran-5-acetate + CO2 (R03470, EC 4.1.1.44). Catalysed by 4-carboxymuconolactone decarboxylase: VEJY3_21396, VEJY3_21416, VEJY3_22546.
  4-Hydroxybenzoate => 3,4-Dihydroxybenzoate. 4-Hydroxybenzoate + Oxygen + NADPH + H+ <=> 3,4-Dihydroxybenzoate + NADP+ + H2O (R01298, EC 1.14.13.2). Catalysed by p-hydroxybenzoate 3-monooxygenase: VEJY3_18136.
  Benzoate => (1R,6S)-1,6-Dihydroxycyclohexa-2,4-diene-1-carboxylate. Benzoate + NADPH + H+ + Oxygen <=> (1R,6S)-1,6-Dihydroxycyclohexa-2,4-diene-1-carboxylate + NADP+ (R05622, EC 1.14.12.10). Catalysed by benzoate/toluate 1,2-dioxygenase subunit alpha: VEJY3_17911; benzoate/toluate 1,2-dioxygenase subunit beta: VEJY3_17916; benzoate/toluate 1,2-dioxygenase reductase component: VEJY3_17921.
  2-Hydroxy-5-carboxymethylmuconate semialdehyde => 5-Carboxymethyl-2-hydroxymuconate. 2-Hydroxy-5-carboxymethylmuconate semialdehyde + NADP+ + H2O <=> 5-Carboxymethyl-2-hydroxymuconate + NADPH + H+ (R04419, EC 1.1.1.312). Catalysed by 2-hydroxy-4-carboxymuconate semialdehyde hemiacetal dehydrogenase: VEJY3_18041.
  Phenol => 4-Hydroxybenzoate. 4-Hydroxybenzoate <=> Phenol + CO2 (R01238, EC 4.1.1.61). Catalysed by flavin prenyltransferase: VEJY3_01550.
  3-(3-Hydroxyphenyl)propanoic acid => 3-(2,3-Dihydroxyphenyl)propanoate. 3-(3-Hydroxyphenyl)propanoic acid + Oxygen + NADH + H+ <=> 3-(2,3-Dihydroxyphenyl)propanoate + H2O + NAD+ (R06786, EC 1.14.13.127). Catalysed by 3-(3-hydroxy-phenyl)propionate hydroxylase: mhpA.
  3-(2,3-Dihydroxyphenyl)propanoate => 2-Hydroxy-6-oxonona-2,4-diene-1,9-dioate. 3-(2,3-Dihydroxyphenyl)propanoate + Oxygen <=> 2-Hydroxy-6-oxonona-2,4-diene-1,9-dioate (R04376, EC 1.13.11.16). Catalysed by 2,3-dihydroxyphenylpropionate 1,2-dioxygenase: mhpB.
  Phenylpropanoate => cis-3-(Carboxy-ethyl)-3,5-cyclo-hexadiene-1,2-diol. Phenylpropanoate + Oxygen + NADH + H+ <=> cis-3-(Carboxy-ethyl)-3,5-cyclo-hexadiene-1,2-diol + NAD+ (R06782, EC 1.14.12.19). Catalysed by 3-phenylpropionate/trans-cinnamate dioxygenase ferredoxin reductase component: VEJY3_06590; 3-phenylpropionate/trans-cinnamate dioxygenase subunit alpha: VEJY3_06610; 3-phenylpropionate/trans-cinnamate dioxygenase subunit beta: VEJY3_06605; 3-phenylpropionate/trans-cinnamate dioxygenase ferredoxin component: VEJY3_06600.
  cis-3-(Carboxy-ethyl)-3,5-cyclo-hexadiene-1,2-diol => 3-(2,3-Dihydroxyphenyl)propanoate. cis-3-(Carboxy-ethyl)-3,5-cyclo-hexadiene-1,2-diol + NAD+ <=> 3-(2,3-Dihydroxyphenyl)propanoate + NADH + H+ (R06784, EC 1.3.1.87). Catalysed by 2,3-dihydroxy-2,3-dihydrophenylpropionate dehydrogenase: VEJY3_06595.
  1-Hydroxymethylnaphthalene => 1-Naphthaldehyde. 1-Hydroxymethylnaphthalene + NAD+ <=> 1-Naphthaldehyde + NADH + H+ (R06917, EC 1.1.1.1). Catalysed by S-(hydroxymethyl)glutathione dehydrogenase / alcohol dehydrogenase: VEJY3_16016; acetaldehyde dehydrogenase / alcohol dehydrogenase: VEJY3_08620, VEJY3_11000; alcohol dehydrogenase: VEJY3_21141, VEJY3_21836.
  (2-Naphthyl)methanol => 2-Naphthaldehyde. (2-Naphthyl)methanol + NAD+ <=> 2-Naphthaldehyde + NADH + H+ (R06927, EC 1.1.1.1). Catalysed by S-(hydroxymethyl)glutathione dehydrogenase / alcohol dehydrogenase: VEJY3_16016; acetaldehyde dehydrogenase / alcohol dehydrogenase: VEJY3_08620, VEJY3_11000; alcohol dehydrogenase: VEJY3_21141, VEJY3_21836.
  2-Fluorobenzoate => 6-Fluorocyclohexadiene-cis,cis-1,2-diol-1-carboxylate. 2-Fluorobenzoate + NADH + H+ + Oxygen <=> 6-Fluorocyclohexadiene-cis,cis-1,2-diol-1-carboxylate + NAD+ (R08101, EC 1.14.12.10). Catalysed by benzoate/toluate 1,2-dioxygenase subunit alpha: VEJY3_17911; benzoate/toluate 1,2-dioxygenase subunit beta: VEJY3_17916; benzoate/toluate 1,2-dioxygenase reductase component: VEJY3_17921.
  3-Fluorobenzoate => 5-Fluorocyclohexadiene-cis,cis-1,2-diol-1-carboxylate. 3-Fluorobenzoate + NADH + H+ + Oxygen <=> 5-Fluorocyclohexadiene-cis,cis-1,2-diol-1-carboxylate + NAD+ (R08109, EC 1.14.12.10). Catalysed by benzoate/toluate 1,2-dioxygenase subunit alpha: VEJY3_17911; benzoate/toluate 1,2-dioxygenase subunit beta: VEJY3_17916; benzoate/toluate 1,2-dioxygenase reductase component: VEJY3_17921.
  5-Fluorocyclohexadiene-cis,cis-1,2-diol-1-carboxylate => 4-Fluorocatechol. 5-Fluorocyclohexadiene-cis,cis-1,2-diol-1-carboxylate + NAD+ <=> 4-Fluorocatechol + NADH + CO2 + H+ (R08112, EC 1.3.1.25). Catalysed by dihydroxycyclohexadiene carboxylate dehydrogenase: benD.
  4-Fluorobenzoate => 4-Fluorocyclohexadiene-cis,cis-1,2-diol-1-carboxylate. 4-Fluorobenzoate + NADH + H+ + Oxygen <=> 4-Fluorocyclohexadiene-cis,cis-1,2-diol-1-carboxylate + NAD+ (R08110, EC 1.14.12.10). Catalysed by benzoate/toluate 1,2-dioxygenase subunit alpha: VEJY3_17911; benzoate/toluate 1,2-dioxygenase subunit beta: VEJY3_17916; benzoate/toluate 1,2-dioxygenase reductase component: VEJY3_17921.
  4-Fluorocyclohexadiene-cis,cis-1,2-diol-1-carboxylate => 4-Fluorocatechol. 4-Fluorocyclohexadiene-cis,cis-1,2-diol-1-carboxylate + NAD+ <=> 4-Fluorocatechol + NADH + CO2 + H+ (R08113, EC 1.3.1.25). Catalysed by dihydroxycyclohexadiene carboxylate dehydrogenase: benD.

Modules complete in this genome
  Trans-cinnamate degradation, trans-cinnamate => acetyl-CoA (M00545)
  Benzoate degradation, benzoate => catechol / methylbenzoate => methylcatechol (M00551)
  Catechol ortho-cleavage, catechol => 3-oxoadipate (M00568)
